One subsystem of YL45 (AGStecher/OMM12-Resource), a genome-scale metabolic model of Turicimonas muris: 3 reactions and 2 genes.

1. Formate:tetrahydrofolate ligase (ADP-forming), EC 6.3.4.3
   ATP + Formate + Tetrahydrofolate => Phosphate + ADP + 10-Formyltetrahydrofolate  (cytosol)
   Genes: QQQ96751_1

2. 5,10-Methenyltetrahydrofolate 5-hydrolase(decyclizing), EC 3.5.4.9
   H2O + 5-10-Methenyltetrahydrofolate <=> H+ + 10-Formyltetrahydrofolate  (cytosol)
   Genes: QQQ97099_1

3. 5,10-methylenetetrahydrofolate:NADP+ oxidoreductase, EC 1.5.1.5
   NADP + 5-10-Methylenetetrahydrofolate <=> NADPH + 5-10-Methenyltetrahydrofolate  (cytosol)
   Genes: QQQ97099_1

Genes: QQQ96751_1, QQQ97099_1

Subsystem: reductive glycine pathway of autotrophic CO2 fixation